One subsystem of Brevinema_sp_NWS_MAG_00003_testmultiplegenomes (TheMEMOLab/SalmonMicrobialGenomeAtlas_SMGA), a genome-scale metabolic model of an organism or community that the file does not name: 10 reactions and 5 genes.

1. NAD Kinase, EC 2.7.1.23
   ATP + Nicotinamide adenine dinucleotide → ADP + proton + Nicotinamide adenine dinucleotide phosphate  (cytosol)
   Genes: Brevinema_sp._NWS_MAG_00003__testmultiplegenomes.RAST.CDS.533

2. NAD kinase (dTTP), EC 2.7.1.23
   dTTP + Nicotinamide adenine dinucleotide → dTDP + proton + Nicotinamide adenine dinucleotide phosphate  (cytosol)
   Genes: Brevinema_sp._NWS_MAG_00003__testmultiplegenomes.RAST.CDS.533

3. NADH peroxidase
   Hydrogen peroxide + proton + Nicotinamide adenine dinucleotide - reduced → 2 Water + Nicotinamide adenine dinucleotide  (cytosol)
   Genes: Brevinema_sp._NWS_MAG_00003__testmultiplegenomes.RAST.CDS.234

4. Purine-Nucleoside Phosphorylase, EC 2.4.2, 2.4.2.1
   hydrogenphosphate + N-Ribosylnicotinamide ⇌ proton + Nicotinamide + alpha-D-Ribose 1-phosphate  (cytosol)
   Genes: Brevinema_sp._NWS_MAG_00003__testmultiplegenomes.RAST.CDS.161

5. nucleotide phosphatase, EC 2.4.2.1
   proton + Nicotinate + alpha-D-Ribose 1-phosphate ⇌ Nicotinate D-ribonucleoside + hydrogenphosphate  (cytosol)
   Genes: Brevinema_sp._NWS_MAG_00003__testmultiplegenomes.RAST.CDS.161

6. NAD synthase (nh3), EC 6.3.1.5, 6.3.5.1
   ATP + Deamino-NAD+ + Ammonium → AMP + proton + Nicotinamide adenine dinucleotide + Diphosphate  (cytosol)
   Genes: Brevinema_sp._NWS_MAG_00003__testmultiplegenomes.RAST.CDS.555

7. NAPRTase, EC 2.4.2.11
   proton + Nicotinate + 5-Phospho-alpha-D-ribose 1-diphosphate → Nicotinate D-ribonucleotide + Diphosphate  (cytosol)

8. Nicotinate-Nucleotide Adenylyltransferase, EC 2.7.7.1, 2.7.7.18
   ATP + proton + Nicotinate D-ribonucleotide → Deamino-NAD+ + Diphosphate  (cytosol)

9. Nicotinate-nucleotide dimethylbenzimidazole phosphoribosyltransferase, EC 2.4.2.21
   5,6-Dimethylbenzimidazole + Nicotinate D-ribonucleotide → N1-(5-Phospho-alpha-D-ribosyl)-5,6-dimethylbenzimidazole + proton + Nicotinate  (cytosol)

10. Nicotinate D-Ribonucleotide Phosphohydrolase, EC 3.1.3.-, 3.1.3.5
   Water + Nicotinate D-ribonucleotide → Nicotinate D-ribonucleoside + hydrogenphosphate  (cytosol)
   Genes: Brevinema_sp._NWS_MAG_00003__testmultiplegenomes.RAST.CDS.196

Genes: Brevinema_sp._NWS_MAG_00003__testmultiplegenomes.RAST.CDS.533, Brevinema_sp._NWS_MAG_00003__testmultiplegenomes.RAST.CDS.555, Brevinema_sp._NWS_MAG_00003__testmultiplegenomes.RAST.CDS.161, Brevinema_sp._NWS_MAG_00003__testmultiplegenomes.RAST.CDS.234, Brevinema_sp._NWS_MAG_00003__testmultiplegenomes.RAST.CDS.196

Subsystem: NAD metabolism